Aminobenzoate degradation in Corynebacterium sputi DSM 45148
Subsystem of 1111729.3 (emmamglass/ProbioticsAndWomensHealth), a genome-scale metabolic model of Corynebacterium sputi DSM 45148. It holds 7 reactions and 10 genes.
The model file names no subsystems; reactions are grouped by the subsystem or pathway that their identifiers have in BiGG, VMH, KEGG or MetaCyc, so a group may be only a fragment of its pathway.
Gene identifiers with a prefix, such as cgy:CGLY_00855, appear to be sequence matches in KEGG and can belong to other species.

1. rxn07627, EC 1.14.13.-
   Thiobenzamide + NADPH + O2 + H+ ⇌ Thiobenzamide S-oxide + H2O + NADP  (cytosol)
   Genes: cgy:CGLY_00855

2. rxn07628, EC 1.14.13.-
   Thiobenzamide S-oxide + NADPH + O2 + H+ ⇌ Thiobenzamide S,S-dioxide + H2O + NADP  (cytosol)
   Genes: cgy:CGLY_00855

3. Acylamide aminohydrolase, EC 3.5.1.4
   Benzamide + H2O → Benzoate + NH3  (cytosol)
   Genes: cgy:CGLY_01545 or lagg:B0E33_10030 or cxe:FOB82_04975 or cgy:CGLY_10910 or tcu:Tcur_1781

4. vanillin:NAD oxidoreductase, EC 1.2.1.67
   Vanillin + H2O + NAD ⇌ NADH + 2 H+ + Vanillate  (cytosol)
   Genes: pstg:E8M01_18255

5. vanillate:oxygen oxidoreductase (demethylating), EC 1.14.13.82
   Vanillate + NADH + O2 + H+ → Formaldehyde + H2O + NAD + Protocatechuate  (cytosol)
   Genes: lxl:KDY119_03097

6. Benzoyl phosphate phosphohydrolase, EC 3.6.1.7
   Benzoyl phosphate + H2O → Phosphate + H+ + Benzoate  (cytosol)
   Genes: clw:CLAC_05070

7. (S)-2-Hydroxy-2-Phenylacetate:Acceptor 2-Oxidoreductase, EC 1.1.99.31
   (S)-Mandelate + FMN ⇌ Benzoylformate + FMNH2  (cytosol)
   Genes: bhm:D558_0941